Pathway: Nucleotide metabolism - Pyramidobacter sp. YE332
KEGG pathway pyy01232
Organism: Pyramidobacter sp. YE332 (Prokaryotes > Bacteria > Synergistota > Pyramidobacter)
The steps and any description are KEGG's general ones. This genome's genes are matched to them by orthology.
Class: Pathway map

Guanine ribonucleotide biosynthesis, IMP => GDP,GTP (module M00050, partly present):
1) IMP => Xanthosine 5'-phosphate. IMP + NAD+ + H2O <=> Xanthosine 5'-phosphate + NADH + H+ (R01130, EC 1.1.1.205). Catalysed by IMP dehydrogenase: RAH42_11535.
2) Xanthosine 5'-phosphate => GMP. ATP + Xanthosine 5'-phosphate + Ammonia <=> AMP + Diphosphate + GMP (R01230, EC 6.3.5.2). Catalysed by GMP synthase (glutamine-hydrolysing): guaA (RAH42_11385). Alternatively: ATP + Xanthosine 5'-phosphate + L-Glutamine + H2O <=> AMP + Diphosphate + GMP + L-Glutamate (R01231, EC 6.3.5.2). Catalysed by GMP synthase (glutamine-hydrolysing): guaA.
3) GMP <=> GDP. ATP + GMP <=> ADP + GDP (R00332, EC 2.7.4.8). Catalysed by guanylate kinase: gmk (RAH42_06000).
4) GDP <=> GTP. Reaction R00330. No gene is listed for this step.

Pyrimidine deoxyribonucleotide biosynthesis, UDP => dTTP (module M00938, partly present):
1) UDP <=> dUDP. dUDP + Thioredoxin disulfide + H2O <=> Thioredoxin + UDP (R02018, EC 1.17.4.1). Catalysed by ribonucleoside-diphosphate reductase alpha chain: RAH42_07705.
2) dUDP <=> dUTP. Reaction R02331. No gene is listed for this step.
3) dUTP => dUMP. dUTP + H2O <=> dUMP + Diphosphate (R02100, EC 3.6.1.23). Catalysed by dUTP diphosphatase: dut (RAH42_06450).
4) dUMP => dTMP. 5,10-Methylenetetrahydrofolate + dUMP + NADPH + H+ <=> Tetrahydrofolate + dTMP + NADP+ (R06613, EC 2.1.1.148). Catalysed by thymidylate synthase (FAD): thyX (RAH42_03460).
5) dTMP => dTDP. ATP + dTMP <=> ADP + dTDP (R02094, EC 2.7.4.9). Catalysed by dTMP kinase: tmk (RAH42_06075).
6) dTDP <=> dTTP. Reaction R02093. No gene is listed for this step.

Adenine ribonucleotide degradation, AMP => Urate (module M00958, partly present):
1) AMP => IMP. Reaction R00181. No gene is listed for this step.
2) IMP => Inosine. IMP + H2O <=> Inosine + Orthophosphate (R01126, EC 3.1.3.5). Catalysed by 5'-nucleotidase / UDP-sugar diphosphatase: RAH42_07360.
3) From the substrate of step 1: AMP => Adenosine. AMP + H2O <=> Adenosine + Orthophosphate (R00183, EC 3.1.3.5). Catalysed by 5'-nucleotidase / UDP-sugar diphosphatase: RAH42_07360.
4) Adenosine => Inosine. Adenosine + H2O <=> Inosine + Ammonia (R01560, EC 3.5.4.4). Catalysed by purine-nucleoside/S-methyl-5'-thioadenosine phosphorylase / adenosine deaminase: RAH42_06650.
5) Inosine <=> Hypoxanthine. Inosine + Orthophosphate <=> Hypoxanthine + alpha-D-Ribose 1-phosphate (R01863, EC 2.4.2.1). Catalysed by purine-nucleoside phosphorylase: RAH42_06935; purine-nucleoside/S-methyl-5'-thioadenosine phosphorylase / adenosine deaminase: RAH42_06650.
6) Hypoxanthine => Xanthine. Reaction R01768 or R01769. No gene is listed for this step.
7) Xanthine => Urate. Reaction R02103 or R02107. No gene is listed for this step.

Adenine ribonucleotide biosynthesis, IMP => ADP,ATP (module M00049, partly present):
1) IMP => N6-(1,2-Dicarboxyethyl)-AMP. GTP + IMP + L-Aspartate <=> GDP + Orthophosphate + N6-(1,2-Dicarboxyethyl)-AMP (R01135, EC 6.3.4.4). Catalysed by adenylosuccinate synthase: RAH42_08625.
2) N6-(1,2-Dicarboxyethyl)-AMP => AMP. N6-(1,2-Dicarboxyethyl)-AMP <=> Fumarate + AMP (R01083, EC 4.3.2.2). Catalysed by adenylosuccinate lyase: purB (RAH42_06055).
3) AMP <=> ADP. ATP + AMP <=> 2 ADP (R00127, EC 2.7.4.3). Catalysed by adenylate kinase: RAH42_04150.
4) ADP <=> ATP. Reaction R00331. No gene is listed for this step.

Pyrimidine ribonucleotide biosynthesis, UMP => UDP/UTP,CDP/CTP (module M00052, partly present):
1) UMP <=> UDP. ATP + UMP <=> ADP + UDP (R00158, EC 2.7.4.22). Catalysed by uridylate kinase: pyrH (RAH42_07565).
2) UDP <=> UTP. Reaction R00156. No gene is listed for this step.
3) UTP => CTP. ATP + UTP + Ammonia <=> ADP + Orthophosphate + CTP (R00571, EC 6.3.4.2). Catalysed by CTP synthase: RAH42_01575. Alternatively: ATP + UTP + L-Glutamine + H2O <=> ADP + Orthophosphate + CTP + L-Glutamate (R00573, EC 6.3.4.2). Catalysed by CTP synthase: RAH42_01575.
4) CTP <=> CDP. Reaction R00570. No gene is listed for this step.

Guanine ribonucleotide degradation, GMP => Urate (module M00959, partly present):
1) GMP => Guanosine. GMP + H2O <=> Guanosine + Orthophosphate (R01227, EC 3.1.3.5). Catalysed by 5'-nucleotidase / UDP-sugar diphosphatase: RAH42_07360.
2) Guanosine <=> Guanine. Guanosine + Orthophosphate <=> Guanine + alpha-D-Ribose 1-phosphate (R02147, EC 2.4.2.1). Catalysed by purine-nucleoside phosphorylase: RAH42_06935; purine-nucleoside/S-methyl-5'-thioadenosine phosphorylase / adenosine deaminase: RAH42_06650.
3) Guanine => Xanthine. Reaction R01676. No gene is listed for this step.
4) Xanthine => Urate. Reaction R02103 or R02107. No gene is listed for this step.

Further reactions:
* ADP => dADP. dADP + Thioredoxin disulfide + H2O <=> Thioredoxin + ADP (R02017, EC 1.17.4.1). Catalysed by ribonucleoside-diphosphate reductase alpha chain: RAH42_07705.
* GDP => dGDP. dGDP + Thioredoxin disulfide + H2O <=> GDP + Thioredoxin (R02019, EC 1.17.4.1). Catalysed by ribonucleoside-diphosphate reductase alpha chain: RAH42_07705.
* CDP => dCDP. dCDP + Thioredoxin disulfide + H2O <=> Thioredoxin + CDP (R02024, EC 1.17.4.1). Catalysed by ribonucleoside-diphosphate reductase alpha chain: RAH42_07705.
* Adenine <=> AMP. AMP + Diphosphate <=> Adenine + 5-Phospho-alpha-D-ribose 1-diphosphate (R00190, EC 2.4.2.7). Catalysed by adenine phosphoribosyltransferase: RAH42_08880.
* Adenine => Hypoxanthine. Adenine + H2O <=> Hypoxanthine + Ammonia (R01244, EC 3.5.4.2). Catalysed by adenine deaminase: ade (RAH42_07555).
* Hypoxanthine => IMP. IMP + Diphosphate <=> Hypoxanthine + 5-Phospho-alpha-D-ribose 1-diphosphate (R01132, EC 2.4.2.8). Catalysed by hypoxanthine phosphoribosyltransferase: hpt (RAH42_08145).
* dGMP => Deoxyguanosine. dGMP + H2O <=> Deoxyguanosine + Orthophosphate (R01968, EC 3.1.3.5). Catalysed by 5'-nucleotidase / UDP-sugar diphosphatase: RAH42_07360.
* Deoxyguanosine <=> Guanine. Deoxyguanosine + Orthophosphate <=> Guanine + 2-Deoxy-D-ribose 1-phosphate (R01969, EC 2.4.2.1). Catalysed by purine-nucleoside phosphorylase: RAH42_06935.
* Guanine => GMP. GMP + Diphosphate <=> Guanine + 5-Phospho-alpha-D-ribose 1-diphosphate (R01229, EC 2.4.2.8). Catalysed by hypoxanthine phosphoribosyltransferase: hpt.
* dGMP <=> dGDP. ATP + dGMP <=> ADP + dGDP (R02090, EC 2.7.4.8). Catalysed by guanylate kinase: gmk.
* Uracil => UMP. UMP + Diphosphate <=> Uracil + 5-Phospho-alpha-D-ribose 1-diphosphate (R00966, EC 2.4.2.9). Catalysed by uracil phosphoribosyltransferase: upp (RAH42_06615); pyrimidine operon attenuation protein / uracil phosphoribosyltransferase: pyrR (RAH42_02800).
* UMP => Uridine. UMP + H2O <=> Uridine + Orthophosphate (R00963, EC 3.1.3.5). Catalysed by 5'-nucleotidase / UDP-sugar diphosphatase: RAH42_07360.
* Uridine => UMP. ATP + Uridine <=> ADP + UMP (R00964, EC 2.7.1.48). Catalysed by uridine kinase: RAH42_08240.
* Uridine => UMP. GTP + Uridine <=> GDP + UMP (R00968, EC 2.7.1.48). Catalysed by uridine kinase: RAH42_08240.
* Uridine <=> Uracil. Uridine + Orthophosphate <=> Uracil + alpha-D-Ribose 1-phosphate (R01876, EC 2.4.2.3). Catalysed by uridine phosphorylase: RAH42_09205.
* CMP => Cytidine. CMP + H2O <=> Cytidine + Orthophosphate (R00511, EC 3.1.3.5). Catalysed by 5'-nucleotidase / UDP-sugar diphosphatase: RAH42_07360.
* Cytidine => CMP. ATP + Cytidine <=> ADP + CMP (R00513, EC 2.7.1.48). Catalysed by uridine kinase: RAH42_08240.
* CMP <=> CDP. ATP + CMP <=> ADP + CDP (R00512, EC 2.7.4.25). Catalysed by CMP/dCMP kinase: cmk (RAH42_06025).
* Cytidine => CMP. GTP + Cytidine <=> GDP + CMP (R00517, EC 2.7.1.48). Catalysed by uridine kinase: RAH42_08240.
* Cytidine => Uridine. Cytidine + H2O <=> Uridine + Ammonia (R01878, EC 3.5.4.5). Catalysed by cytidine deaminase: cdd (RAH42_01460).
* dCMP => dUMP. dCMP + H2O <=> dUMP + Ammonia (R01663, EC 3.5.4.12). Catalysed by dCMP deaminase: RAH42_07370.
* dUMP => dUDP. ATP + dUMP <=> ADP + dUDP (R02098, EC 2.7.4.9). Catalysed by dTMP kinase: tmk.
* dUMP => Deoxyuridine. dUMP + H2O <=> Deoxyuridine + Orthophosphate (R02102, EC 3.1.3.5). Catalysed by 5'-nucleotidase / UDP-sugar diphosphatase: RAH42_07360.
* dCMP => Deoxycytidine. dCMP + H2O <=> Deoxycytidine + Orthophosphate (R01664, EC 3.1.3.5). Catalysed by 5'-nucleotidase / UDP-sugar diphosphatase: RAH42_07360.
* dCMP <=> dCDP. ATP + dCMP <=> ADP + dCDP (R01665, EC 2.7.4.25). Catalysed by CMP/dCMP kinase: cmk.
* Deoxycytidine => Deoxyuridine. Deoxycytidine + H2O <=> Deoxyuridine + Ammonia (R02485, EC 3.5.4.5). Catalysed by cytidine deaminase: cdd.
* dTMP => Thymidine. dTMP + H2O <=> Thymidine + Orthophosphate (R01569, EC 3.1.3.5). Catalysed by 5'-nucleotidase / UDP-sugar diphosphatase: RAH42_07360.
* dTTP => dTMP. dTTP + H2O <=> dTMP + Diphosphate (R11323, EC 3.6.1.9, 3.6.1.-). Catalysed by nucleoside triphosphate diphosphatase: mazG (RAH42_07660); nucleoside triphosphate pyrophosphatase: RAH42_08665.
* Adenosine <=> Adenine. Adenosine + Orthophosphate <=> Adenine + alpha-D-Ribose 1-phosphate (R01561, EC 2.4.2.1). Catalysed by purine-nucleoside phosphorylase: RAH42_06935; purine-nucleoside/S-methyl-5'-thioadenosine phosphorylase / adenosine deaminase: RAH42_06650.
* Xanthine => Xanthosine 5'-phosphate. Xanthosine 5'-phosphate + Diphosphate <=> Xanthine + 5-Phospho-alpha-D-ribose 1-diphosphate (R02142, EC 2.4.2.8). Catalysed by hypoxanthine phosphoribosyltransferase: hpt.
* Xanthosine 5'-phosphate => Xanthosine. Xanthosine 5'-phosphate + H2O <=> Xanthosine + Orthophosphate (R02719, EC 3.1.3.5). Catalysed by 5'-nucleotidase / UDP-sugar diphosphatase: RAH42_07360.
* Xanthosine <=> Xanthine. Xanthosine + Orthophosphate <=> Xanthine + alpha-D-Ribose 1-phosphate (R02297, EC 2.4.2.1). Catalysed by purine-nucleoside phosphorylase: RAH42_06935.
* ATP => AMP. ATP + H2O <=> AMP + Diphosphate (R00087, EC 3.6.1.9). Catalysed by nucleoside triphosphate diphosphatase: mazG.
* ATP => dATP. ATP + Formate <=> dATP + CO2 + H2O (R11634, EC 1.1.98.6). Catalysed by ribonucleoside-triphosphate reductase (formate): RAH42_01760.
* GTP => GMP. GTP + H2O <=> GMP + Diphosphate (R00426, EC 3.6.1.9). Catalysed by nucleoside triphosphate diphosphatase: mazG.
* GTP => dGTP. GTP + Formate <=> dGTP + CO2 + H2O (R11633, EC 1.1.98.6). Catalysed by ribonucleoside-triphosphate reductase (formate): RAH42_01760.
* UTP => UMP. UTP + H2O <=> UMP + Diphosphate (R00662, EC 3.6.1.9, 3.6.1.-). Catalysed by nucleoside triphosphate diphosphatase: mazG; nucleoside triphosphate pyrophosphatase: RAH42_08665.
* UTP => dUTP. UTP + Formate <=> dUTP + CO2 + H2O (R11635, EC 1.1.98.6). Catalysed by ribonucleoside-triphosphate reductase (formate): RAH42_01760.
* CTP => CMP. CTP + H2O <=> CMP + Diphosphate (R00515, EC 3.6.1.9, 3.6.1.-). Catalysed by nucleoside triphosphate diphosphatase: mazG; nucleoside triphosphate pyrophosphatase: RAH42_08665.
* CTP => dCTP. CTP + Formate <=> dCTP + CO2 + H2O (R11636, EC 1.1.98.6). Catalysed by ribonucleoside-triphosphate reductase (formate): RAH42_01760.
* XTP => Xanthosine 5'-phosphate. XTP + H2O <=> Xanthosine 5'-phosphate + Diphosphate (R02720, EC 3.6.1.66). Catalysed by XTP/dITP diphosphohydrolase: rdgB (RAH42_07850).
* dITP => 2'-Deoxyinosine 5'-phosphate. dITP + H2O <=> 2'-Deoxyinosine 5'-phosphate + Diphosphate (R03531, EC 3.6.1.66). Catalysed by XTP/dITP diphosphohydrolase: rdgB.
* 2'-Deoxyinosine 5'-phosphate => Deoxyinosine. 2'-Deoxyinosine 5'-phosphate + H2O <=> Deoxyinosine + Orthophosphate (R12958, EC 3.1.3.5). Catalysed by 5'-nucleotidase / UDP-sugar diphosphatase: RAH42_07360.
* Deoxyinosine <=> Hypoxanthine. Deoxyinosine + Orthophosphate <=> Hypoxanthine + 2-Deoxy-D-ribose 1-phosphate (R02748, EC 2.4.2.1). Catalysed by purine-nucleoside phosphorylase: RAH42_06935.
* dAMP <=> dADP. ATP + dAMP <=> ADP + dADP (R01547, EC 2.7.4.3). Catalysed by adenylate kinase: RAH42_04150.
* dAMP => Deoxyadenosine. dAMP + H2O <=> Deoxyadenosine + Orthophosphate (R02088, EC 3.1.3.5). Catalysed by 5'-nucleotidase / UDP-sugar diphosphatase: RAH42_07360.
* Deoxyadenosine <=> Adenine. Deoxyadenosine + Orthophosphate <=> Adenine + 2-Deoxy-D-ribose 1-phosphate (R02557, EC 2.4.2.1). Catalysed by purine-nucleoside phosphorylase: RAH42_06935.
